GCA_001729785.1 (dienerlab/2026_strain_course): chitin derivatives degradation
Organism: an organism or community that the file does not name
7 reactions and 8 genes.

- N-Acetyl-D-glucosamine + ATP -> H+ + ADP + N-Acetyl-D-glucosamine 6-phosphate in the cytosol. ATP:N-acetyl-D-glucosamine 6-phosphotransferase (EC 2.7.1.59), encoded by CP017183_1_1612 or CP017183_1_2154 or CP017183_1_909.
- H2O + N-Acetyl-D-glucosamine 6-phosphate -> Acetate + D-Glucosamine phosphate in the cytosol. N-Acetyl-D-glucosamine-6-phosphate amidohydrolase (EC 3.5.1.25), encoded by CP017183_1_1207 or CP017183_1_3758.
- H2O + N-Acetyl-D-galactosamine 6-phosphate <-> Acetate + D-Galactosamine 6-phosphate in the cytosol. N-Acetyl-D-galactosamine 6-phosphate amidohydrolase (EC 3.5.1.25), encoded by CP017183_1_1207 or CP017183_1_3758.
- H2O + D-Glucosamine phosphate -> NH3 + D-fructose-6-phosphate in the cytosol. D-glucosamine-6-phosphate aminohydrolase (ketol isomerizing) (EC 3.5.99.6), encoded by CP017183_1_1208 or CP017183_1_3759.
- H2O + D-Glucosamine phosphate -> NH3 + 6-O-phosphonato-beta-D-fructofuranose in the cytosol. D-glucosamine-6-phosphate aminohydrolase (ketol isomerizing) (EC 3.5.99.6), encoded by CP017183_1_1208 or CP017183_1_3759.
- ATP + GLUM -> H+ + ADP + D-Glucosamine phosphate in the cytosol. ATP:D-glucosamine 6-phosphotransferase (EC 2.7.1.1, 2.7.1.2), encoded by CP017183_1_3029.
- ATP + N-Acetyl-beta-D-glucosamine -> H+ + ADP + N-Acetyl-D-glucosamine 6-phosphate in the cytosol. ATP:N-acetyl-D-glucosamine 6-phosphotransferase (EC 2.7.1.59), encoded by CP017183_1_1612 or CP017183_1_2154 or CP017183_1_909.

Genes: CP017183_1_1208, CP017183_1_3759, CP017183_1_1612, CP017183_1_2154, CP017183_1_909, CP017183_1_3029, CP017183_1_1207, CP017183_1_3758